4-deoxy-L-threo-hex-4-enopyranuronate degradation in an organism or community that the file does not name
Subsystem of AC (cumbof/muODE), a genome-scale metabolic model of an organism or community that the file does not name. It holds 4 reactions and 3 genes.

reaction | equation | compartment | EC | gene rule | PMID
rxn01123_c0: ATP:2-dehydro-3-deoxy-D-gluconate 6-phosphotransferase | ATP + 2-keto-3-deoxygluconate -> H+ + ADP + 2-Keto-3-deoxy-6-phosphogluconate | cytosol | 2.7.1.178, 2.7.1.45 | CP102254_1_411 | -
rxn01124_c0: 2-Dehydro-3-deoxy-D-gluconate:NAD+ 5-oxidoreductase | NAD + 2-keto-3-deoxygluconate <-> H+ + NADH + 2,5-Diketo-3-deoxy-D-gluconate | cytosol | 1.1.1.125 | CP102254_1_408 | -
rxn15044_c0: D-4-Hydroxy-2-oxoglutarate glyoxylate-lyase | (2R)-2-hydroxy-4-oxopentanedioate <-> Pyruvate + Glyoxalate | cytosol | 4.1.1.112 | CP102254_1_1283 | -
rxn15220_c0: ATP:2-dehydro-3-deoxy-D-gluconate 6-phosphotransferase | ATP + 2-keto-3-deoxygluconate -> H+ + ADP + 2-Dehydro-3-deoxy-D-galactonate 6-phosphate | cytosol | 2.7.1.178, 2.7.1.45 | CP102254_1_411 | -

Genes: CP102254_1_411, CP102254_1_408, CP102254_1_1283